One subsystem of AGORA2 Enterococcus faecium VAN 222, a genome-scale metabolic model of Enterococcus faecium VAN 222, version 2.01: 8 reactions and 7 genes.

1. 5aizc decarboxylase, EC 4.1.1.21
   5-amino-1-(5-phospho-D-ribosyl)imidazole-4-carboxylate + H+ => 5-amino-1-(5-phospho-D-ribosyl)imidazole + CO2  (cytosol)
   Genes: (SKS_RS11590 and SKS_RS11585) or SKS_RS11585 or SKS_RS11590

2. adenosine hydrolase, EC 3.2.2.8
   Adenosine + H2O => Adenine + D-ribose  (cytosol)
   Genes: SKS_RS12415

3. Purine-Nucleoside Phosphorylase (Deoxyadenosine), EC 2.4.2.1
   2-deoxyadenosine + phosphate <=> 2-Deoxy-D-ribose 1-phosphate + Adenine  (cytosol)
   Genes: SKS_RS03495 or SKS_RS03490

4. Purine-Nucleoside Phosphorylase (Deoxyguanosine), EC 2.4.2.1, 2.4.2.4
   Deoxyguanosine + phosphate <=> 2-Deoxy-D-ribose 1-phosphate + Guanine  (cytosol)
   Genes: SKS_RS03490 or SKS_RS03495

5. Purine-Nucleoside Phosphorylase (Deoxyinosine), EC 2.4.2.1, 2.4.2.4
   Deoxyinosine + phosphate <=> 2-Deoxy-D-ribose 1-phosphate + Hypoxanthine  (cytosol)
   Genes: SKS_RS03495 or SKS_RS03490

6. Purine-Nucleoside Phosphorylase (Inosine), EC 2.4.2.1, 2.4.2.15
   Inosine + phosphate <=> Hypoxanthine + alpha-D-Ribose 1-phosphate  (cytosol)
   Genes: SKS_RS03495 or SKS_RS03490

7. Purine-Nucleoside Phosphorylase (Guanosine), EC 2.4.2.1, 2.4.2.15
   Guanosine + phosphate <=> Guanine + alpha-D-Ribose 1-phosphate  (cytosol)
   Genes: SKS_RS03490 or SKS_RS03495

8. xanthine phosphoribosyltransferase, EC 2.4.2.22, 2.4.2.8
   5-Phospho-alpha-D-ribose 1-diphosphate + Xanthine => Diphosphate + Xanthosine 5-phosphate  (cytosol)
   Genes: SKS_RS15290 or SKS_RS11600

Genes: SKS_RS11590, SKS_RS11585, SKS_RS12415, SKS_RS03495, SKS_RS03490, SKS_RS15290, SKS_RS11600

Subsystem: Purine catabolism